One subsystem of 1263029.0 (lanl/friendlyNets), a genome-scale metabolic model of Firmicutes bacterium CAG:552: 10 reactions and 7 genes.
The model file names no subsystems; reactions are grouped by the subsystem or pathway that their identifiers have in BiGG, VMH, KEGG or MetaCyc, so a group may be only a fragment of its pathway.

- N-Succinyl-L-2,6-diaminopimelate + H2O <-> Succinate + LL-2,6-Diaminopimelate in the cytosol. N-Succinyl-LL-2,6-diaminoheptanedioate amidohydrolase (EC 3.5.1.18), encoded by CDB25272.1.
- LL-2,6-Diaminopimelate <-> meso-2,6-Diaminopimelate in the cytosol. LL-2,6-Diaminoheptanedioate 2-epimerase (EC 5.1.1.7), encoded by CDB26581.1.
- UDP-N-acetylmuramoyl-L-alanyl-D-glutamate + ATP + meso-2,6-Diaminopimelate -> UDP-N-acetylmuramoyl-L-alanyl-D-gamma-glutamyl-meso-2-6-diaminopimelate + ADP + Phosphate + H+ in the cytosol. UDP-N-acetylmuramoyl-L-alanyl-D-glutamate:(L)-meso-2,6-diaminoheptanedioate gamma-ligase (ADP-forming) (EC 6.3.2.13), encoded by CDB25813.1.
- ATP + Ala-Ala + UDP-N-acetylmuramoyl-L-alanyl-D-gamma-glutamyl-meso-2-6-diaminopimelate -> ADP + Phosphate + H+ + UDP-N-acetylmuramoyl-L-alanyl-D-glutamyl-6-carboxy-L-lysyl-D-alanyl- D-alanine in the cytosol. UDP-N-acetylmuramoyl-L-alanyl-D-glutamyl-meso-2,6-diaminoheptanedioate:D-alanyl-D-alanine ligase(ADP-forming) (EC 6.3.2.10, 6.3.2.15), encoded by CDB25416.1.
- 2-Oxoglutarate + LL-2,6-Diaminopimelate -> tetrahydrodipicolinate + H2O + L-Glutamate + H+ in the cytosol. LL-2,6-diaminoheptanedioate:2-oxoglutarate aminotransferase (EC 2.6.1.83), encoded by CDB25372.1.
- NADP + tetrahydrodipicolinate <-> NADPH + H+ + Dihydrodipicolinate in the cytosol. 2,3,4,5-Tetrahydrodipicolinate:NADP+ oxidoreductase (EC 1.3.1.26), encoded by CDB26113.1.
- H2O + NADP + tetrahydrodipicolinate <-> NADPH + H+ + (2S,4S)-4-Hydroxy-2,3,4,5-tetrahydrodipicolinate in the cytosol. 2,3,4,5-tetrahydrodipicolinate:NADP+ 4-oxidoreductase, encoded by CDB26113.1.
- Pyruvate + L-Aspartate4-semialdehyde <-> (2S,4S)-4-Hydroxy-2,3,4,5-tetrahydrodipicolinate + H2O + H+ in the cytosol. L-aspartate-4-semialdehyde hydro-lyase [adding pyruvate and cyclizing; (2S,4S)-4-hydroxy-2,3,4,5-tetrahydrodipicolinate-forming] (EC 4.3.3.7), encoded by CDB26114.1.
- H2O + NAD + tetrahydrodipicolinate <-> NADH + H+ + (2S,4S)-4-Hydroxy-2,3,4,5-tetrahydrodipicolinate in the cytosol. 2,3,4,5-tetrahydrodipicolinate:NAD+ 4-oxidoreductase (EC 1.17.1.8), encoded by CDB26113.1.
- L-2-Amino-6-oxopimelate -> H2O + H+ + tetrahydrodipicolinate in the cytosol. rxn03012 (EC 3.5.99.-), no gene assigned.

Subsystem: Lysine biosynthesis